Pathway: 2-Oxocarboxylic acid metabolism - Shewanella baltica OS117
KEGG pathway sbs01210
Organism: Shewanella baltica OS117 (Prokaryotes > Bacteria > other Gammaproteobacteria > Shewanella)
Projected from a reference pathway through KEGG orthologs, so not all of it need apply to this organism.
Only part of this genome's gene assignments is listed here.
Class: Pathway map

2-Oxocarboxylic acids, also called 2-oxo acids and alpha-keto acids, are the most elementary set of metabolites that includes pyruvate (2-oxopropanoate), 2-oxobutanoate, oxaloacetate (2-oxosuccinate) and 2-oxoglutarate. This diagram illustrates the architecture of chain extension and modification reaction modules for 2-oxocarboxylic acids. The chain extension module RM001 is a tricarboxylic pathway where acetyl-CoA derived carbon is used to extend the chain length by one. The chain modification modules RM002 (including RM032) and RM033, together with a reductive amination step (RC00006 or RC00036), generate basic and branched-chain amino acids, respectively. The modification module RM030 is used in the biosynthesis of glucosinolates, a class of plant secondary metabolites, for conversion to oxime followed by addition of thio-glucose moiety. Furthermore, the chain extension from 2-oxoadipate to 2-oxosuberate is followed by coenzyme B biosynthesis in methonogenic archaea.

Valine/isoleucine biosynthesis, pyruvate => valine / 2-oxobutanoate => isoleucine (module M00019, complete in this genome):
(1) Pyruvate => (S)-2-Acetolactate. (S)-2-Acetolactate + CO2 <=> 2 Pyruvate (R00226, EC 2.2.1.6). Catalysed by acetolactate synthase I/II/III large subunit: Sbal117_2518, Sbal117_4189; acetolactate synthase I/III small subunit: Sbal117_2519; acetolactate synthase II small subunit: Sbal117_4188.
(2) (S)-2-Acetolactate <=> 3-Hydroxy-3-methyl-2-oxobutanoic acid (R05071, EC 1.1.1.86). Catalysed by ketol-acid reductoisomerase: Sbal117_4190.
(3) 3-Hydroxy-3-methyl-2-oxobutanoic acid => (R)-2,3-Dihydroxy-3-methylbutanoate. (R)-2,3-Dihydroxy-3-methylbutanoate + NADP+ <=> 3-Hydroxy-3-methyl-2-oxobutanoic acid + NADPH + H+ (R04440, EC 1.1.1.86). Catalysed by ketol-acid reductoisomerase: Sbal117_4190.
* Alternative to steps 2-3: (S)-2-Acetolactate => (R)-2,3-Dihydroxy-3-methylbutanoate. (R)-2,3-Dihydroxy-3-methylbutanoate + NADP+ <=> (S)-2-Acetolactate + NADPH + H+ (R04439, EC 1.1.1.86). Catalysed by ketol-acid reductoisomerase: Sbal117_4190.
(4) (R)-2,3-Dihydroxy-3-methylbutanoate => 3-Methyl-2-oxobutanoic acid. (R)-2,3-Dihydroxy-3-methylbutanoate <=> 3-Methyl-2-oxobutanoic acid + H2O (R04441, EC 4.2.1.9). Catalysed by dihydroxy-acid dehydratase: Sbal117_4187.
(5) 3-Methyl-2-oxobutanoic acid <=> L-Valine. L-Valine + 2-Oxoglutarate <=> 3-Methyl-2-oxobutanoic acid + L-Glutamate (R01214, EC 2.6.1.42). Catalysed by branched-chain amino acid aminotransferase: Sbal117_4210.
(6) New starting compound: 2-Oxobutanoate => (S)-2-Aceto-2-hydroxybutanoate. Pyruvate + 2-Oxobutanoate <=> (S)-2-Aceto-2-hydroxybutanoate + CO2 (R08648, EC 2.2.1.6). Catalysed by acetolactate synthase I/II/III large subunit: Sbal117_2518, Sbal117_4189; acetolactate synthase I/III small subunit: Sbal117_2519; acetolactate synthase II small subunit: Sbal117_4188.
(7) (S)-2-Aceto-2-hydroxybutanoate <=> (R)-3-Hydroxy-3-methyl-2-oxopentanoate (R05069, EC 1.1.1.86). Catalysed by ketol-acid reductoisomerase: Sbal117_4190.
(8) (R)-3-Hydroxy-3-methyl-2-oxopentanoate => (R)-2,3-Dihydroxy-3-methylpentanoate. (R)-2,3-Dihydroxy-3-methylpentanoate + NADP+ <=> (R)-3-Hydroxy-3-methyl-2-oxopentanoate + NADPH + H+ (R05068, EC 1.1.1.86). Catalysed by ketol-acid reductoisomerase: Sbal117_4190.
(9) (R)-2,3-Dihydroxy-3-methylpentanoate => (S)-3-Methyl-2-oxopentanoic acid. (R)-2,3-Dihydroxy-3-methylpentanoate <=> (S)-3-Methyl-2-oxopentanoic acid + H2O (R05070, EC 4.2.1.9). Catalysed by dihydroxy-acid dehydratase: Sbal117_4187.
(10) (S)-3-Methyl-2-oxopentanoic acid <=> L-Isoleucine. L-Isoleucine + 2-Oxoglutarate <=> (S)-3-Methyl-2-oxopentanoic acid + L-Glutamate (R02199, EC 2.6.1.42). Catalysed by branched-chain amino acid aminotransferase: Sbal117_4210.

Citrate cycle, first carbon oxidation, oxaloacetate => 2-oxoglutarate (module M00010, complete in this genome):
(1) Oxaloacetate + Acetyl-CoA => Citrate. Citrate + CoA <=> Acetyl-CoA + H2O + Oxaloacetate (R00351, EC 2.3.3.1, 2.3.3.5). Catalysed by citrate synthase: Sbal117_2657; 2-methylcitrate synthase: Sbal117_4205.
(2) Citrate => Isocitrate. Citrate <=> cis-Aconitate + H2O (R01325, EC 4.2.1.3). Catalysed by aconitate hydratase 2 / 2-methylisocitrate dehydratase: Sbal117_4064. Then: Isocitrate <=> cis-Aconitate + H2O (R01900, EC 4.2.1.3). Catalysed by aconitate hydratase 2 / 2-methylisocitrate dehydratase: Sbal117_4064. Alternatively: Citrate <=> Isocitrate (R01324, EC 4.2.1.3). Catalysed by aconitate hydratase 2 / 2-methylisocitrate dehydratase: Sbal117_4064.
(3) Isocitrate => 2-Oxoglutarate. Isocitrate + NADP+ <=> Oxalosuccinate + NADPH + H+ (R01899, EC 1.1.1.42). Catalysed by isocitrate dehydrogenase: Sbal117_2611. Then: Oxalosuccinate <=> 2-Oxoglutarate + CO2 (R00268, EC 1.1.1.42). Catalysed by isocitrate dehydrogenase: Sbal117_2611. Alternatively: Isocitrate + NADP+ <=> 2-Oxoglutarate + CO2 + NADPH + H+ (R00267, EC 1.1.1.42). Catalysed by isocitrate dehydrogenase: Sbal117_2611. Alternatively: Isocitrate + NAD+ <=> 2-Oxoglutarate + CO2 + NADH + H+ (R00709, EC 1.1.1.41). Catalysed by isocitrate dehydrogenase (NAD+): Sbal117_1475.

Leucine biosynthesis, 2-oxoisovalerate => 2-oxoisocaproate (module M00432, complete in this genome):
(1) 3-Methyl-2-oxobutanoic acid + Acetyl-CoA => alpha-Isopropylmalate. alpha-Isopropylmalate + CoA <=> Acetyl-CoA + 3-Methyl-2-oxobutanoic acid + H2O (R01213, EC 2.3.3.13). Catalysed by 2-isopropylmalate synthase: Sbal117_0489.
(2) alpha-Isopropylmalate => (2R,3S)-3-Isopropylmalate. alpha-Isopropylmalate <=> 2-Isopropylmaleate + H2O (R03968, EC 4.2.1.33). Catalysed by 3-isopropylmalate/(R)-2-methylmalate dehydratase large subunit: Sbal117_0491; 3-isopropylmalate/(R)-2-methylmalate dehydratase small subunit: Sbal117_0492. Then: (2R,3S)-3-Isopropylmalate <=> 2-Isopropylmaleate + H2O (R04001, EC 4.2.1.33). Catalysed by 3-isopropylmalate/(R)-2-methylmalate dehydratase large subunit: Sbal117_0491; 3-isopropylmalate/(R)-2-methylmalate dehydratase small subunit: Sbal117_0492.
(3) (2R,3S)-3-Isopropylmalate => 4-Methyl-2-oxopentanoate. (2R,3S)-3-Isopropylmalate + NAD+ <=> (2S)-2-Isopropyl-3-oxosuccinate + NADH + H+ (R04426, EC 1.1.1.85). Catalysed by 3-isopropylmalate dehydrogenase: Sbal117_0490. Then: 4-Methyl-2-oxopentanoate + CO2 <=> (2S)-2-Isopropyl-3-oxosuccinate (R01652). Non-enzymatic.

Ornithine biosynthesis, glutamate => ornithine (module M00028, partly present):
(1) L-Glutamate => N-Acetyl-L-glutamate. Acetyl-CoA + L-Glutamate <=> CoA + N-Acetyl-L-glutamate (R00259, EC 2.3.1.1). Catalysed by amino-acid N-acetyltransferase: Sbal117_0483.
(2) N-Acetyl-L-glutamate => N-Acetyl-L-glutamate 5-phosphate. ATP + N-Acetyl-L-glutamate <=> ADP + N-Acetyl-L-glutamate 5-phosphate (R02649, EC 2.7.2.8). Catalysed by acetylglutamate kinase: Sbal117_4279.
(3) N-Acetyl-L-glutamate 5-phosphate => N-Acetyl-L-glutamate 5-semialdehyde. N-Acetyl-L-glutamate 5-semialdehyde + Orthophosphate + NADP+ <=> N-Acetyl-L-glutamate 5-phosphate + NADPH + H+ (R03443, EC 1.2.1.38). Catalysed by N-acetyl-gamma-glutamyl-phosphate reductase: Sbal117_4280.
(4) N-Acetyl-L-glutamate 5-semialdehyde => N-Acetylornithine. N-Acetylornithine + 2-Oxoglutarate <=> N-Acetyl-L-glutamate 5-semialdehyde + L-Glutamate (R02283, EC 2.6.1.11). Catalysed by acetylornithine/N-succinyldiaminopimelate aminotransferase: Sbal117_0673.
(5) N-Acetylornithine => L-Ornithine. Reaction R00669 or R02282.

Isoleucine biosynthesis, pyruvate => 2-oxobutanoate (module M00535, partly present):
(1) Pyruvate => (R)-2-Methylmalate. Reaction R07399.
(2) (R)-2-Methylmalate => 2-Methylmaleate. (R)-2-Methylmalate <=> 2-Methylmaleate + H2O (R03896, EC 4.2.1.35). Catalysed by 3-isopropylmalate/(R)-2-methylmalate dehydratase large subunit: Sbal117_0491; 3-isopropylmalate/(R)-2-methylmalate dehydratase small subunit: Sbal117_0492.
(3) 2-Methylmaleate => D-erythro-3-Methylmalate. 2-Methylmaleate + H2O <=> D-erythro-3-Methylmalate (R03898, EC 4.2.1.35). Catalysed by 3-isopropylmalate/(R)-2-methylmalate dehydratase large subunit: Sbal117_0491; 3-isopropylmalate/(R)-2-methylmalate dehydratase small subunit: Sbal117_0492.
(4) D-erythro-3-Methylmalate => 2-Oxobutanoate. 2-Oxobutanoate + CO2 + NADH + H+ <=> D-erythro-3-Methylmalate + NAD+ (R00994, EC 1.1.1.85). Catalysed by 3-isopropylmalate dehydrogenase: Sbal117_0490.

Further reactions:
* L-Aspartate => 4-Phospho-L-aspartate. ATP + L-Aspartate <=> ADP + 4-Phospho-L-aspartate (R00480, EC 2.7.2.4). Catalysed by aspartate kinase: Sbal117_0712, Sbal117_3255.
* 4-Phospho-L-aspartate => L-Aspartate 4-semialdehyde. L-Aspartate 4-semialdehyde + Orthophosphate + NADP+ <=> 4-Phospho-L-aspartate + NADPH + H+ (R02291, EC 1.2.1.11). Catalysed by aspartate-semialdehyde dehydrogenase: Sbal117_2880.
* 2-Oxoglutarate <=> L-Glutamate. L-Alanine + 2-Oxoglutarate <=> Pyruvate + L-Glutamate (R00258, EC 2.6.1.2). Catalysed by alanine-synthesizing transaminase: Sbal117_2358.
* Links 2-Oxoglutarate + L-Phenylalanine and L-Glutamate + Phenylpyruvate. L-Phenylalanine + 2-Oxoglutarate <=> Phenylpyruvate + L-Glutamate (R00694, EC 2.6.1.1). Catalysed by aspartate aminotransferase: Sbal117_2157.
* Links 2-Oxoglutarate + L-Tyrosine and L-Glutamate + 3-(4-Hydroxyphenyl)pyruvate. L-Tyrosine + 2-Oxoglutarate <=> 3-(4-Hydroxyphenyl)pyruvate + L-Glutamate (R00734, EC 2.6.1.1). Catalysed by aspartate aminotransferase: Sbal117_2157.
* 2-Oxoglutarate => Succinyl-CoA. 2-Oxoglutarate + CoA + NAD+ <=> Succinyl-CoA + CO2 + NADH + H+ (R08549, EC 1.2.1.105). Catalysed by 2-oxoglutarate dehydrogenase E1 component: Sbal117_2652; dihydrolipoyl dehydrogenase: Sbal117_4070; 2-oxoglutarate dehydrogenase E2 component (dihydrolipoamide succinyltransferase): Sbal117_2651.
* 2-Oxoadipate => Glutaryl-CoA. 2-Oxoadipate + CoA + NAD+ <=> Glutaryl-CoA + CO2 + NADH + H+ (R01933, EC 1.2.1.-). Catalysed by dihydrolipoyl dehydrogenase: Sbal117_4070; 2-oxoglutarate dehydrogenase E2 component (dihydrolipoamide succinyltransferase): Sbal117_2651.
* Pyruvate => Acetyl-CoA. Pyruvate + CoA + NAD+ <=> Acetyl-CoA + CO2 + NADH + H+ (R00209, EC 1.2.1.104). Catalysed by pyruvate dehydrogenase E1 component: Sbal117_4072; dihydrolipoyl dehydrogenase: Sbal117_4070; pyruvate dehydrogenase E2 component (dihydrolipoyllysine-residue acetyltransferase): Sbal117_4071.
* 3-Methyl-2-oxobutanoic acid => 2-Methylpropanoyl-CoA. 3-Methyl-2-oxobutanoic acid + CoA + NAD+ <=> 2-Methylpropanoyl-CoA + CO2 + NADH + H+ (R01210, EC 1.2.1.25). Catalysed by 2-oxoisovalerate dehydrogenase E1 component subunit alpha: Sbal117_2345; 2-oxoisovalerate dehydrogenase E1 component subunit beta: Sbal117_2344; dihydrolipoyl dehydrogenase: Sbal117_4070; 2-oxoisovalerate dehydrogenase E2 component (dihydrolipoyl transacylase): Sbal117_2343.
* 2-Oxobutanoate <=> (S)-2-Aminobutanoate. (S)-2-Aminobutanoate + 2-Oxoglutarate <=> 2-Oxobutanoate + L-Glutamate (R10991, EC 2.6.1.42). Catalysed by branched-chain amino acid aminotransferase: Sbal117_4210.
* (S)-3-Methyl-2-oxopentanoic acid => (S)-2-Methylbutanoyl-CoA. (S)-3-Methyl-2-oxopentanoic acid + CoA + NAD+ <=> (S)-2-Methylbutanoyl-CoA + CO2 + NADH + H+ (R03171, EC 1.2.1.25). Catalysed by 2-oxoisovalerate dehydrogenase E1 component subunit alpha: Sbal117_2345; 2-oxoisovalerate dehydrogenase E1 component subunit beta: Sbal117_2344; dihydrolipoyl dehydrogenase: Sbal117_4070; 2-oxoisovalerate dehydrogenase E2 component (dihydrolipoyl transacylase): Sbal117_2343.
* Oxaloacetate <=> L-Aspartate. L-Aspartate + 2-Oxoglutarate <=> Oxaloacetate + L-Glutamate (R00355, EC 2.6.1.1). Catalysed by aspartate aminotransferase: Sbal117_2157.
* alpha-Isopropylmalate => (2R,3S)-3-Isopropylmalate. (2R,3S)-3-Isopropylmalate <=> alpha-Isopropylmalate (R10170, EC 4.2.1.33). Catalysed by 3-isopropylmalate/(R)-2-methylmalate dehydratase large subunit: Sbal117_0491; 3-isopropylmalate/(R)-2-methylmalate dehydratase small subunit: Sbal117_0492.
* (2R,3S)-3-Isopropylmalate => 4-Methyl-2-oxopentanoate. (2R,3S)-3-Isopropylmalate + NAD+ <=> 4-Methyl-2-oxopentanoate + CO2 + NADH + H+ (R10052, EC 1.1.1.85). Catalysed by 3-isopropylmalate dehydrogenase: Sbal117_0490.
* 4-Methyl-2-oxopentanoate <=> L-Leucine. L-Leucine + 2-Oxoglutarate <=> 4-Methyl-2-oxopentanoate + L-Glutamate (R01090, EC 2.6.1.42). Catalysed by branched-chain amino acid aminotransferase: Sbal117_4210.
* 4-Methyl-2-oxopentanoate => 3-Methylbutanoyl-CoA. 4-Methyl-2-oxopentanoate + CoA + NAD+ <=> 3-Methylbutanoyl-CoA + CO2 + NADH + H+ (R01651, EC 1.2.1.25). Catalysed by 2-oxoisovalerate dehydrogenase E1 component subunit alpha: Sbal117_2345; 2-oxoisovalerate dehydrogenase E1 component subunit beta: Sbal117_2344; dihydrolipoyl dehydrogenase: Sbal117_4070; 2-oxoisovalerate dehydrogenase E2 component (dihydrolipoyl transacylase): Sbal117_2343.
* L-Alanine <=> Pyruvate. L-Alanine + Glyoxylate <=> Pyruvate + Glycine (R00369, EC 2.6.1.44). Catalysed by alanine-glyoxylate transaminase / serine-glyoxylate transaminase / serine-pyruvate transaminase: Sbal117_4185.
* 2-(2'-Methylthio)ethylmalic acid <=> 3-(2'-Methylthio)ethylmalic acid (R08620, EC 4.2.1.170). Catalysed by 3-isopropylmalate/(R)-2-methylmalate dehydratase large subunit: Sbal117_0491.
* Links 2-Oxo-5-methylthiopentanoic acid and Homomethionine. 2-Oxo-5-methylthiopentanoic acid + L-Amino acid <=> Homomethionine + 2-Oxo acid (R08622, EC 2.6.1.-). Catalysed by branched-chain amino acid aminotransferase: Sbal117_4210.
* 2-(3'-Methylthio)propylmalic acid <=> 3-(3'-Methylthio)propylmalic acid (R08624, EC 4.2.1.170). Catalysed by 3-isopropylmalate/(R)-2-methylmalate dehydratase large subunit: Sbal117_0491.
* Links 2-Oxo-6-methylthiohexanoic acid and Dihomomethionine. 2-Oxo-6-methylthiohexanoic acid + L-Amino acid <=> Dihomomethionine + 2-Oxo acid (R08626, EC 2.6.1.-). Catalysed by branched-chain amino acid aminotransferase: Sbal117_4210.
* 2-(4'-Methylthio)butylmalic acid <=> 3-(4'-Methylthio)butylmalic acid (R08628, EC 4.2.1.170). Catalysed by 3-isopropylmalate/(R)-2-methylmalate dehydratase large subunit: Sbal117_0491.
* 2-(5'-Methylthio)pentylmalic acid <=> 3-(5'-Methylthio)pentylmalic acid (R08634, EC 4.2.1.170). Catalysed by 3-isopropylmalate/(R)-2-methylmalate dehydratase large subunit: Sbal117_0491.
* 2-(6'-Methylthio)hexylmalic acid <=> 3-(6'-Methylthio)hexylmalic acid (R08641, EC 4.2.1.170). Catalysed by 3-isopropylmalate/(R)-2-methylmalate dehydratase large subunit: Sbal117_0491.
* 2-(7'-Methylthio)heptylmalic acid <=> 3-(7'-Methylthio)heptylmalic acid (R08645, EC 4.2.1.170). Catalysed by 3-isopropylmalate/(R)-2-methylmalate dehydratase large subunit: Sbal117_0491.

Modules complete in this genome:
* Valine/isoleucine biosynthesis, pyruvate => valine / 2-oxobutanoate => isoleucine (M00019)
* Citrate cycle, first carbon oxidation, oxaloacetate => 2-oxoglutarate (M00010)
* Citrate cycle, second carbon oxidation, 2-oxoglutarate => oxaloacetate (M00011)
* Leucine biosynthesis, 2-oxoisovalerate => 2-oxoisocaproate (M00432)
* Pyruvate oxidation, pyruvate => acetyl-CoA (M00307)
